Peptide metabolism in Escherichia coli KTE23
Subsystem of AGORA2 Escherichia coli KTE23, a genome-scale metabolic model of Escherichia coli KTE23, version 2.01. It holds 18 reactions and 9 genes.

1. Hydrolysis of L-alanyl-L-aspartate (ALAASP1c), EC 3.4.11.23
   L-alanyl-L-aspartate + H2O <-> L-alanine + L-aspartate  (cytosol)
   Genes: (WEE_RS19670 or WP_001524021.1) or WEE_RS21210 or WEE_RS08995 or WEE_RS15845 or WEE_RS19210 or WEE_RS16565 or WEE_RS08145 or (WEE_RS20890 or WEE_RS16565)

2. Hydrolysis of L-alanyl-L-glutamine (ALAGLN1c), EC 3.4.11.23
   L-alanyl-L-glutamine + H2O <-> L-alanine + L-glutamine  (cytosol)
   Genes: (WP_001524021.1 or WEE_RS19670) or WEE_RS21210 or WEE_RS08995 or WEE_RS15845 or WEE_RS19210 or WEE_RS16565 or WEE_RS08145 or (WEE_RS20890 or WEE_RS16565)

3. Hydrolysis of L-alanyl-L-glutamate (ALAGLU1c), EC 3.4.11.23
   L-alanyl-L-glutamate + H2O <-> L-alanine + L-glutamate  (cytosol)
   Genes: (WP_001524021.1 or WEE_RS19670) or WEE_RS21210 or WEE_RS08995 or WEE_RS15845 or WEE_RS19210 or WEE_RS16565 or WEE_RS08145 or (WEE_RS20890 or WEE_RS16565)

4. Hydrolysis of L-alanylglycine (ALAGLY1c), EC 3.4.11.23
   L-alanylglycine + H2O <-> L-alanine + Glycine  (cytosol)
   Genes: (WP_001524021.1 or WEE_RS19670) or WEE_RS21210 or WEE_RS08995 or WEE_RS15845 or WEE_RS19210 or WEE_RS16565 or WEE_RS08145 or (WEE_RS16565 or WEE_RS20890)

5. Hydrolysis of L-alanyl-L-histidine (ALAHIS1c), EC 3.4.11.23
   L-alanyl-L-histidine + H2O <-> L-alanine + L-histidine  (cytosol)
   Genes: (WEE_RS19670 or WP_001524021.1) or WEE_RS21210 or WEE_RS08995 or WEE_RS15845 or WEE_RS19210 or WEE_RS16565 or WEE_RS08145 or (WEE_RS16565 or WEE_RS20890)

6. Hydrolysis of L-alanyl-L-leucine (ALALEU1c), EC 3.4.11.23
   L-alanyl-L-leucine + H2O <-> L-alanine + L-leucine  (cytosol)
   Genes: (WEE_RS19670 or WP_001524021.1) or WEE_RS21210 or WEE_RS08995 or WEE_RS15845 or WEE_RS19210 or WEE_RS16565 or WEE_RS08145 or (WEE_RS20890 or WEE_RS16565)

7. Hydrolysis of L-alanyl-L-threonine (ALATHR1c), EC 3.4.11.23
   L-alanyl-L-threonine + H2O <-> L-alanine + L-threonine  (cytosol)
   Genes: (WEE_RS19670 or WP_001524021.1) or WEE_RS21210 or WEE_RS08995 or WEE_RS15845 or WEE_RS19210 or WEE_RS16565 or WEE_RS08145 or (WEE_RS20890 or WEE_RS16565)

8. Hydrolysis of L-methionyl-L-alanine (METALA1c), EC 3.4.11.23
   H2O + L-methionyl-L-alanine <-> L-alanine + L-methionine  (cytosol)
   Genes: (WEE_RS19670 or WP_001524021.1) or WEE_RS21210 or WEE_RS08995 or WEE_RS15845 or WEE_RS19210 or WEE_RS16565 or WEE_RS08145 or (WEE_RS20890 or WEE_RS16565)

9. Hydrolysis of Glycyl-L-methionine (GLYMET1c), EC 3.4.11.23
   Glycyl-L-methionine + H2O <-> Glycine + L-methionine  (cytosol)
   Genes: (WEE_RS19670 or WP_001524021.1) or WEE_RS21210 or WEE_RS08995 or WEE_RS15845 or WEE_RS19210 or WEE_RS16565 or WEE_RS08145 or (WEE_RS16565 or WEE_RS20890)

10. Hydrolysis of Glycyl-L-asparagine (GLYASN1c), EC 3.4.11.23
   Glycyl-L-asparagine + H2O <-> L-asparagine + Glycine  (cytosol)
   Genes: (WP_001524021.1 or WEE_RS19670) or WEE_RS21210 or WEE_RS08995 or WEE_RS15845 or WEE_RS19210 or WEE_RS16565 or WEE_RS08145 or (WEE_RS16565 or WEE_RS20890)

11. Hydrolysis of Glycyl-L-aspartate (GLYASP1c), EC 3.4.11.23
   Glycyl-L-aspartate + H2O <-> L-aspartate + Glycine  (cytosol)
   Genes: (WEE_RS19670 or WP_001524021.1) or WEE_RS21210 or WEE_RS08995 or WEE_RS15845 or WEE_RS19210 or WEE_RS16565 or WEE_RS08145 or (WEE_RS20890 or WEE_RS16565)

12. Hydrolysis of Glycyl-L-glutamine (GLYGLN1c), EC 3.4.11.23
   Glycyl-L-glutamine + H2O <-> L-glutamine + Glycine  (cytosol)
   Genes: (WEE_RS19670 or WP_001524021.1) or WEE_RS21210 or WEE_RS08995 or WEE_RS15845 or WEE_RS19210 or WEE_RS16565 or WEE_RS08145 or (WEE_RS20890 or WEE_RS16565)

13. Hydrolysis of Glycyl-L-glutamate (GLYGLU1c), EC 3.4.11.23
   Glycyl-L-glutamate + H2O <-> L-glutamate + Glycine  (cytosol)
   Genes: (WP_001524021.1 or WEE_RS19670) or WEE_RS21210 or WEE_RS08995 or WEE_RS15845 or WEE_RS19210 or WEE_RS16565 or WEE_RS08145 or (WEE_RS20890 or WEE_RS16565)

14. Hydrolysis of Glycylleucine (GLYLEUHYDROc), EC 3.4.11.2
   Glycylleucine + H2O <-> Glycine + L-leucine  (cytosol)
   Genes: (WP_001524021.1 or WEE_RS19670) or WEE_RS21210 or WEE_RS08995 or WEE_RS15845 or WEE_RS19210 or WEE_RS16565 or WEE_RS08145 or (WEE_RS20890 or WEE_RS16565)

15. Hydrolysis of Glycylphenylalanine (GLYPHEHYc), EC 3.4.11.2
   Glycylphenylalanine + H2O <-> Glycine + L-phenylalanine  (cytosol)
   Genes: (WEE_RS19670 or WP_001524021.1) or WEE_RS21210 or WEE_RS08995 or WEE_RS15845 or WEE_RS19210 or WEE_RS16565 or WEE_RS08145 or (WEE_RS20890 or WEE_RS16565)

16. Hydrolysis of Prolylglycine (GLYPROPRO1c), EC 3.4.13.18
   Glycylproline + H2O <-> Glycine + L-proline  (cytosol)
   Genes: (WEE_RS19670 or WP_001524021.1) or WEE_RS21210 or WEE_RS08995 or WEE_RS15845 or WEE_RS19210 or WEE_RS16565 or WEE_RS08145 or (WEE_RS20890 or WEE_RS16565)

17. Hydrolysis of Glycyl-L-tyrosine (GLYTYR1c), EC 3.4.11.23
   Glycyl-L-tyrosine + H2O <-> Glycine + L-tyrosine  (cytosol)
   Genes: (WEE_RS19670 or WP_001524021.1) or WEE_RS21210 or WEE_RS08995 or WEE_RS15845 or WEE_RS19210 or WEE_RS16565 or WEE_RS08145 or (WEE_RS16565 or WEE_RS20890)

18. Gly-Cys aminopeptidase (AMPTASEGC)
   Gly-Cys + H2O -> L-cysteine + Glycine  (cytosol)
   Genes: (WP_001524021.1 or WEE_RS19670) or WEE_RS21210 or WEE_RS08995 or WEE_RS15845 or WEE_RS19210 or WEE_RS16565 or WEE_RS08145 or (WEE_RS16565 or WEE_RS20890)

Genes: WEE_RS19670, WP_001524021.1, WEE_RS21210, WEE_RS08995, WEE_RS15845, WEE_RS19210, WEE_RS16565, WEE_RS08145, WEE_RS20890